One subsystem of draft (petemeng/metagenomics-best-practices), a genome-scale metabolic model of an organism or community that the file does not name: 16 reactions and 10 genes.
The model file names no subsystems; reactions are grouped by the subsystem or pathway that their identifiers have in BiGG, VMH, KEGG or MetaCyc, so a group may be only a fragment of its pathway.

- H+ + 2 Pyruvate -> (S)-2-Acetolactate + CO2 in the cytosol. Acetolactate synthase (EC 2.2.1.6), encoded by TRUNC_100__k141_10972_20 or (TRUNC_100__k141_10972_20 and TRUNC_100__k141_10972_21).
- (R)-2,3-Dihydroxy-3-methylbutanoate + NADP+ <-> (S)-2-Acetolactate + H+ + NADPH in the cytosol. Ketol-acid reductoisomerase (2,3-dihydroxy-3-methylbutanoate) (EC 1.1.1.383, 1.1.1.86), encoded by TRUNC_100__k141_10972_22.
- (R)-2,3-Dihydroxy-3-methylbutanoate -> 3-Methyl-2-oxobutanoate + H2O in the cytosol. Dihydroxy-acid dehydratase (2,3-dihydroxy-3-methylbutanoate) (EC 4.2.1.9), encoded by TRUNC_100__k141_20443_144.
- 3-Methyl-2-oxobutanoate + Acetyl-CoA + H2O -> 3-Carboxy-3-hydroxy-4-methylpentanoate + CoA + H+ in the cytosol. 2-isopropylmalate synthase (EC 2.3.3.13), encoded by TRUNC_100__k141_10972_25.
- 2-Isopropylmaleate + H2O <-> 3-Carboxy-3-hydroxy-4-methylpentanoate in the cytosol. 2-isopropylmalate hydratase (EC 4.2.1.33), encoded by TRUNC_100__k141_21507_23 and TRUNC_100__k141_21507_25.
- H2O + NAD+ + L-Valine <-> 3-Methyl-2-oxobutanoate + H+ + NADH + Ammonium in the cytosol. Valine dehydrogenase (EC 1.4.1.23, 1.4.1.9), no gene assigned.
- 2-Oxoglutarate + L-Isoleucine <-> (S)-3-Methyl-2-oxopentanoate + L-Glutamate in the cytosol. Isoleucine transaminase (EC 2.6.1.42), encoded by TRUNC_100__k141_29874_33.
- 2-Oxoglutarate + L-Leucine <-> 4-Methyl-2-oxopentanoate + L-Glutamate in the cytosol. Leucine transaminase (EC 2.6.1.42, 2.6.1.6, 2.6.1.67), encoded by TRUNC_100__k141_29874_33.
- 3-Carboxy-2-hydroxy-4-methylpentanoate + NAD+ -> 3-Carboxy-4-methyl-2-oxopentanoate + H+ + NADH in the cytosol. 3-isopropylmalate dehydrogenase (EC 1.1.1.85), encoded by TRUNC_100__k141_21507_22.
- 3-Carboxy-4-methyl-2-oxopentanoate + H+ -> 4-Methyl-2-oxopentanoate + CO2 in the cytosol. 2-Oxo-4-methyl-3-carboxypentanoate decarboxylation (EC 1.1.1.85), spontaneous (no gene).
- 3-Carboxy-2-hydroxy-4-methylpentanoate <-> 2-Isopropylmaleate + H2O in the cytosol. 3-isopropylmalate dehydratase (EC 4.2.1.33), encoded by TRUNC_100__k141_21507_23 and TRUNC_100__k141_21507_25.
- L-Threonine -> 2-Oxobutanoate + Ammonium in the cytosol. L-threonine deaminase (EC 4.3.1.19), encoded by TRUNC_100__k141_21507_9.
- 2-Oxobutanoate + H+ + Pyruvate -> (S)-2-Aceto-2-hydroxybutanoate + CO2 in the cytosol. 2-aceto-2-hydroxybutanoate synthase (EC 2.2.1.6), encoded by TRUNC_100__k141_10972_20 or (TRUNC_100__k141_10972_20 and TRUNC_100__k141_10972_21).
- (S)-2-Aceto-2-hydroxybutanoate + H+ + NADPH <-> (R)-2,3-Dihydroxy-3-methylpentanoate + NADP+ in the cytosol. Ketol-acid reductoisomerase (2-Acetolactate) (EC 1.1.1.86), encoded by TRUNC_100__k141_10972_22.
- (R)-2,3-Dihydroxy-3-methylpentanoate -> (S)-3-Methyl-2-oxopentanoate + H2O in the cytosol. Dihydroxy-acid dehydratase (2,3-dihydroxy-3-methylpentanoate) (EC 4.2.1.9), encoded by TRUNC_100__k141_20443_144.
- 2-Oxobutanoate + Hydroxy ethyl Thiamin diphosphate -> (S)-2-Aceto-2-hydroxybutanoate + Thiamine diphosphate in the cytosol. Isoleucine biosynthesi step i, encoded by TRUNC_100__k141_10972_20.

Subsystem: Valine, leucine, and isoleucine metabolism